Cardiolipin Biosynthesis CL(i-13:0/a-13:0/i-13:0/a-25:0) (SMP0055394, PW056311)

Organism: Homo sapiens
Category: Disease

Summary:
Cardiolipin (CL) is an important component of the inner mitochondrial membrane where it constitutes about 20% of the total lipid composition. It is essential for the optimal function of numerous enzymes that are involved in mitochondrial energy metabolism. (Wikipedia) Cardiolipin biosynthesis occurs mainly in the mitochondria, but there also exists an alternative synthesis route for CDP-diacylglycerol that takes place in the endoplasmic reticulum. This second route may supplement this pathway. All membrane-localized enzymes are coloured dark green in the image. First, dihydroxyacetone phosphate (or glycerone phosphate) from glycolysis is used by the cytosolic enzyme glycerol-3-phosphate dehydrogenase [NAD(+)] to synthesize sn-glycerol 3-phosphate. Second, the mitochondrial outer membrane enzyme glycerol-3-phosphate acyltransferase esterifies an acyl-group to the sn-1 position of sn-glycerol 3-phosphate to form 1-acyl-sn-glycerol 3-phosphate (lysophosphatidic acid or LPA). Third, the enzyme 1-acyl-sn-glycerol-3-phosphate acyltransferase converts LPA into phosphatidic acid (PA or 1,2-diacyl-sn-glycerol 3-phosphate) by esterifying an acyl-group to the sn-2 position of the glycerol backbone. PA is then transferred to the inner mitochondrial membrane to continue cardiolipin synthesis. Fourth, magnesium-dependent phosphatidate cytidylyltransferase catalyzes the conversion of PA into CDP-diacylglycerol. Fifth, CDP-diacylglycerol--glycerol-3-phosphate 3-phosphatidyltransferase synthesizes phosphatidylglycerophosphate (PGP). Sixth, phosphatidylglycerophosphatase and protein-tyrosine phosphatase dephosphorylates PGP to form phosphatidylglycerol (PG). Last, cardiolipin synthase catalyzes the synthesis of cardiolipin by transferring a phosphatidyl group from a second CDP-diacylglycerol to PG. It requires a divalent metal cation cofactor. Newly synthesized cardiolipins undergo remodeling, a process carried out by the enzyme tafazzin. A mutated tafazzin gene disrupts this post-synthetic remodeling and causes Barth syndrome (BTHS), an X-linked human disease (PMID: 16973164). BTHS patients seem to lack acyl specificity and consequently, many potential cardiolipin species can exist (PMID: 16226238).

Proteins:
Phosphatidate cytidylyltransferase 2 (CDS2, O95674); Cardiolipin synthase (CRLS1, Q9UJA2); CDP-diacylglycerol--glycerol-3-phosphate 3-phosphatidyltransferase, mitochondrial (PGS1, Q32NB8); Glycerol-3-phosphate acyltransferase 1, mitochondrial (GPAM, Q9HCL2); Glycerol-3-phosphate dehydrogenase [NAD(+)], cytoplasmic (GPD1, P21695); Phosphatidylglycerophosphatase and protein-tyrosine phosphatase 1 (PTPMT1, Q8WUK0); 1-acyl-sn-glycerol-3-phosphate acyltransferase epsilon (AGPAT5, Q9NUQ2)

Metabolites:
Anteisotridecanoyl-CoA; CDP-DG(i-13:0/a-13:0); CDP-DG(i-13:0/a-25:0); CL(i-13:0/a-13:0/i-13:0/a-25:0); Coenzyme A; Cytidine monophosphate; Cytidine triphosphate; Dihydroxyacetone phosphate; Glycerol 3-phosphate; Hydrogen Ion; Isotridecanoyl-CoA; LPA(i-13:0/0:0); NAD; NADH; PA(i-13:0/a-13:0); PG(i-13:0/a-13:0); PGP(i-13:0/a-13:0); Phosphate; Pyrophosphate; Water

Reactions:
1. NADH + Dihydroxyacetone phosphate + Hydrogen Ion => NAD + Glycerol 3-phosphate; enzyme: Glycerol-3-phosphate dehydrogenase [NAD(+)], cytoplasmic (GPD1)
2. Isotridecanoyl-CoA + Glycerol 3-phosphate => Coenzyme A + LPA(i-13:0/0:0); enzyme: Glycerol-3-phosphate acyltransferase 1, mitochondrial (GPAM)
3. Anteisotridecanoyl-CoA + LPA(i-13:0/0:0) => Coenzyme A + PA(i-13:0/a-13:0); enzyme: 1-acyl-sn-glycerol-3-phosphate acyltransferase epsilon (AGPAT5)
4. Cytidine triphosphate + PA(i-13:0/a-13:0) => CDP-DG(i-13:0/a-13:0) + Pyrophosphate; enzyme: Phosphatidate cytidylyltransferase 2 (CDS2); EC 2.7.7.41
5. CDP-DG(i-13:0/a-13:0) + Glycerol 3-phosphate => Cytidine monophosphate + PGP(i-13:0/a-13:0); enzyme: CDP-diacylglycerol--glycerol-3-phosphate 3-phosphatidyltransferase, mitochondrial (PGS1); EC 2.7.8.5
6. PGP(i-13:0/a-13:0) + Water => PG(i-13:0/a-13:0) + Phosphate; enzyme: Phosphatidylglycerophosphatase and protein-tyrosine phosphatase 1 (PTPMT1)
7. CDP-DG(i-13:0/a-25:0) + PG(i-13:0/a-13:0) => CL(i-13:0/a-13:0/i-13:0/a-25:0) + Cytidine monophosphate; enzyme: Cardiolipin synthase (CRLS1)

Linked pathways:
Glycolysis via Dihydroxyacetone phosphate

References:
PMID 16678169, PMID 21173190, PMID 22409430, PMID 18238778, PMID 16460752, PMID 24549054, PMID 7772607, PMID 14702039, PMID 17974005